# Mannose type O-glycan biosynthesis - Streptomyces sp. RPA4-2
KEGG pathway srpz00515
Organism: Streptomyces sp. RPA4-2 (Prokaryotes > Bacteria > Actinomycetota > Streptomyces)
Derived from the reference map by orthology, which does not show that the pathway is active here.
Class: Metabolism > Glycan biosynthesis and metabolism

[Reactions]
- Dolichyl phosphate D-mannose + [Protein]-L-serine => (Man)1 (Ser/Thr)1. Dolichyl phosphate D-mannose + [Protein]-L-serine <=> Dolichyl phosphate + G13027 (R07620, EC 2.4.1.109). Catalysed by dolichyl-phosphate-mannose-protein mannosyltransferase: HEP85_17450.
